BiGGr 1392854_3: Glyoxylate Metabolism
Organism: Escherichia coli M8 (genome 1392854.3)
5 reactions and 4 genes.
The model file names no subsystems; reactions are grouped by the subsystem or pathway that their identifiers have in BiGG, VMH, KEGG or MetaCyc, so a group may be only a fragment of its pathway.

1. glycerate kinase, EC 2.7.1.31
   ATP(4-) + D-glycerate → 3-phosphonato-D-glycerate(3-) + ADP(3-) + hydron  (cytosol)
   Genes: MCKOFHNF_00603
   Rhea 23516

2. glyoxalate carboligase, EC 4.1.1.47
   2 glyoxylate + hydron → 2-hydroxy-3-oxopropanoate + CO2  (cytosol)
   Genes: MCKOFHNF_00597
   Rhea 10136

3. Glycolate dehydrogenase (NAD), EC 1.1.1.26, 1.1.1.29, 1.1.1.79
   glyoxylate + hydron + NADH(2-) → glycolate + NAD(1-)  (cytosol)
   Genes: MCKOFHNF_04004 or MCKOFHNF_01165
   Rhea 18229

4. Glycolate dehydrogenase (NADP), EC 1.1.1.79
   glyoxylate + hydron + NADPH(4-) → glycolate + NADP(3-)  (cytosol)
   Genes: MCKOFHNF_01165 or MCKOFHNF_04004
   Rhea 10992

5. Dehydroglycine Hydratase
   dehydroglycinate + H2O + hydron → glyoxylate + ammonium  (cytosol)
   Genes: none (spontaneous)
   Rhea 33347

Genes: MCKOFHNF_00597, MCKOFHNF_04004, MCKOFHNF_01165, MCKOFHNF_00603